A KEGG organism pathway
Organism: Haploplasma axanthum (Prokaryotes > Bacteria > Mycoplasmatota > Haploplasma)
Projected from a reference pathway through KEGG orthologs, so not all of it need apply to this organism.

Reaction sequence 1:
1. Glycerone phosphate <=> D-Glyceraldehyde 3-phosphate. D-Glyceraldehyde 3-phosphate <=> Glycerone phosphate (R01015, EC 5.3.1.1). Catalysed by triosephosphate isomerase (TIM): tpiA (NCTC10138_00709).
2. D-Glyceraldehyde 3-phosphate <=> 3-Phospho-D-glyceroyl phosphate. D-Glyceraldehyde 3-phosphate + Orthophosphate + NAD+ <=> 3-Phospho-D-glyceroyl phosphate + NADH + H+ (R01061, EC 1.2.1.12). Catalysed by glyceraldehyde 3-phosphate dehydrogenase (phosphorylating): gapA (NCTC10138_01567).
3. 3-Phospho-D-glyceroyl phosphate <=> 3-Phospho-D-glycerate. ATP + 3-Phospho-D-glycerate <=> ADP + 3-Phospho-D-glyceroyl phosphate (R01512, EC 2.7.2.3). Catalysed by phosphoglycerate kinase: pgk (NCTC10138_00707).
4. 3-Phospho-D-glycerate <=> 2-Phospho-D-glycerate. 2-Phospho-D-glycerate <=> 3-Phospho-D-glycerate (R01518, EC 5.4.2.11, 5.4.2.12). Catalysed by 2,3-bisphosphoglycerate-dependent phosphoglycerate mutase: gpmA (NCTC10138_00832); 2,3-bisphosphoglycerate-independent phosphoglycerate mutase: pgm (NCTC10138_01423).
5. 2-Phospho-D-glycerate <=> Phosphoenolpyruvate. 2-Phospho-D-glycerate <=> Phosphoenolpyruvate + H2O (R00658, EC 4.2.1.11). Catalysed by enolase 1/2/3: eno (NCTC10138_01420).
6. Phosphoenolpyruvate => Pyruvate. ATP + Pyruvate <=> ADP + Phosphoenolpyruvate (R00200, EC 2.7.1.40). Catalysed by pyruvate kinase: pyk (NCTC10138_00924).

Reaction sequence 2:
1. beta-D-Glucose 6-phosphate => D-Glucono-1,5-lactone 6-phosphate. beta-D-Glucose 6-phosphate + NADP+ <=> D-Glucono-1,5-lactone 6-phosphate + NADPH + H+ (R02736, EC 1.1.1.363, 1.1.1.49). Catalysed by glucose-6-phosphate 1-dehydrogenase: zwf (NCTC10138_00730). Alternatively: beta-D-Glucose 6-phosphate + NAD+ <=> D-Glucono-1,5-lactone 6-phosphate + NADH + H+ (R10907, EC 1.1.1.363). Catalysed by glucose-6-phosphate 1-dehydrogenase: zwf.
2. D-Glucono-1,5-lactone 6-phosphate => 6-Phospho-D-gluconate. D-Glucono-1,5-lactone 6-phosphate + H2O <=> 6-Phospho-D-gluconate (R02035, EC 3.1.1.31). Catalysed by 6-phosphogluconolactonase: NCTC10138_00726.
3. 6-Phospho-D-gluconate => D-Ribulose 5-phosphate. 6-Phospho-D-gluconate + NADP+ <=> D-Ribulose 5-phosphate + CO2 + NADPH + H+ (R01528, EC 1.1.1.44). Catalysed by 6-phosphogluconate dehydrogenase: gnd (NCTC10138_00729). Alternatively: 6-Phospho-D-gluconate + NAD+ <=> D-Ribulose 5-phosphate + CO2 + NADH + H+ (R10221, EC 1.1.1.343). Catalysed by 6-phosphogluconate dehydrogenase: gnd.

Reaction sequence 3:
1. Acetyl-CoA <=> Acetyl phosphate. Acetyl-CoA + Orthophosphate <=> CoA + Acetyl phosphate (R00230, EC 2.3.1.8). Catalysed by putative phosphotransacetylase: pduL (NCTC10138_00124).
2. Acetyl phosphate <=> Acetate. ATP + Acetate <=> ADP + Acetyl phosphate (R00315, EC 2.7.2.1). Catalysed by acetate kinase: ackA (NCTC10138_01449).

Reaction sequence 4 (genes listed for only part of it):
1. beta-D-Glucose 6-phosphate => D-Glucono-1,5-lactone 6-phosphate. Reaction R02736 (zwf), as in step 1 of reaction sequence 2. Alternatively: Reaction R10907 (zwf), as in step 1 of reaction sequence 2.
2. D-Glucono-1,5-lactone 6-phosphate => 6-Phospho-D-gluconate. Reaction R02035 (NCTC10138_00726), as in step 2 of reaction sequence 2.
3. 6-Phospho-D-gluconate => D-Ribulose 5-phosphate. Reaction R01528 (gnd), as in step 3 of reaction sequence 2. Alternatively: Reaction R10221 (gnd), as in step 3 of reaction sequence 2.
4. D-Ribulose 5-phosphate <=> D-Xylulose 5-phosphate (R01529, EC 5.1.3.1). Catalysed by ribulose-phosphate 3-epimerase: rpe (NCTC10138_01564).
5. From the product of step 3: D-Ribulose 5-phosphate <=> D-Ribose 5-phosphate. D-Ribose 5-phosphate <=> D-Ribulose 5-phosphate (R01056, EC 5.3.1.6). Catalysed by ribose 5-phosphate isomerase B: rpiB (NCTC10138_00604).
6. D-Ribose 5-phosphate + D-Xylulose 5-phosphate <=> Sedoheptulose 7-phosphate + D-Glyceraldehyde 3-phosphate. Sedoheptulose 7-phosphate + D-Glyceraldehyde 3-phosphate <=> D-Ribose 5-phosphate + D-Xylulose 5-phosphate (R01641, EC 2.2.1.1). Catalysed by transketolase: tkt (NCTC10138_00083).
7. Sedoheptulose 7-phosphate + D-Glyceraldehyde 3-phosphate <=> D-Erythrose 4-phosphate + D-Fructose 6-phosphate. Reaction R08575. No gene is listed for this step.
8. D-Erythrose 4-phosphate + D-Xylulose 5-phosphate <=> D-Fructose 6-phosphate + D-Glyceraldehyde 3-phosphate. D-Fructose 6-phosphate + D-Glyceraldehyde 3-phosphate <=> D-Erythrose 4-phosphate + D-Xylulose 5-phosphate (R01067, EC 2.2.1.1). Catalysed by transketolase: tkt.
9. D-Fructose 6-phosphate <=> alpha-D-Glucose 6-phosphate. alpha-D-Glucose 6-phosphate <=> D-Fructose 6-phosphate (R13199, EC 5.3.1.9). Catalysed by glucose-6-phosphate isomerase: pgi (NCTC10138_01550).
10. alpha-D-Glucose 6-phosphate <=> beta-D-Glucose 6-phosphate (R02739, EC 5.3.1.9). Catalysed by glucose-6-phosphate isomerase: pgi.

Reaction sequence 5 (genes listed for only part of it):
1. alpha-D-Glucose => alpha-D-Glucose 6-phosphate. Reaction R01786 or R02189 or R09085. No gene is listed for this step.
2. alpha-D-Glucose 6-phosphate <=> D-Fructose 6-phosphate. Reaction R13199 (pgi), as in step 9 of reaction sequence 4.
3. D-Fructose 6-phosphate => D-Fructose 1,6-bisphosphate. ATP + D-Fructose 6-phosphate <=> ADP + D-Fructose 1,6-bisphosphate (R00756, EC 2.7.1.11). Catalysed by 6-phosphofructokinase 1: pfkA_2 (NCTC10138_00923); ATP-dependent phosphofructokinase / diphosphate-dependent phosphofructokinase: pfkA_1 (NCTC10138_00922).
4. D-Fructose 1,6-bisphosphate <=> Glycerone phosphate + D-Glyceraldehyde 3-phosphate (R01068, EC 4.1.2.13). Catalysed by fructose-bisphosphate aldolase, class I: fda (NCTC10138_00135); fructose-bisphosphate aldolase, class II: fba (NCTC10138_00423).
5. Glycerone phosphate <=> D-Glyceraldehyde 3-phosphate. Reaction R01015 (tpiA), as in step 1 of reaction sequence 1.
6. D-Glyceraldehyde 3-phosphate <=> 3-Phospho-D-glyceroyl phosphate. Reaction R01061 (gapA), as in step 2 of reaction sequence 1.
7. 3-Phospho-D-glyceroyl phosphate <=> 3-Phospho-D-glycerate. Reaction R01512 (pgk), as in step 3 of reaction sequence 1.
8. 3-Phospho-D-glycerate <=> 2-Phospho-D-glycerate. Reaction R01518 (gpmA, pgm), as in step 4 of reaction sequence 1.
9. 2-Phospho-D-glycerate <=> Phosphoenolpyruvate. Reaction R00658 (eno), as in step 5 of reaction sequence 1.
10. Phosphoenolpyruvate => Pyruvate. Reaction R00200 (pyk), as in step 6 of reaction sequence 1.

Further reactions:
* Acetyl-CoA => Malonyl-CoA. ATP + Acetyl-CoA + HCO3- <=> ADP + Orthophosphate + Malonyl-CoA (R00742, EC 6.4.1.2). Catalysed by acetyl-CoA carboxylase, biotin carboxylase subunit: accC (NCTC10138_01372); acetyl-CoA carboxylase carboxyl transferase subunit alpha: accA (NCTC10138_01370); acetyl-CoA carboxylase carboxyl transferase subunit beta: accD (NCTC10138_01371); acetyl-CoA carboxylase biotin carboxyl carrier protein: accB (NCTC10138_01373).
* D-Erythrose 4-phosphate + Glycerone phosphate => Sedoheptulose 1,7-bisphosphate. Sedoheptulose 1,7-bisphosphate <=> Glycerone phosphate + D-Erythrose 4-phosphate (R01829, EC 4.1.2.13). Catalysed by fructose-bisphosphate aldolase, class I: fda; fructose-bisphosphate aldolase, class II: fba.
* Glycine => L-Serine. 5,10-Methylenetetrahydrofolate + Glycine + H2O <=> Tetrahydrofolate + L-Serine (R00945, EC 2.1.2.1). Catalysed by glycine hydroxymethyltransferase: glyA (NCTC10138_00098).
* Glycine => Ammonia. Glycine + Tetrahydrofolate + NAD+ <=> 5,10-Methylenetetrahydrofolate + Ammonia + CO2 + NADH + H+ (R01221, EC 1.4.1.27). Catalysed by dihydrolipoyl dehydrogenase: trxB (NCTC10138_01713).
* Formate + Tetrahydrofolate => 10-Formyltetrahydrofolate. Tetrahydrofolate + Formate + ATP <=> ADP + Orthophosphate + 10-Formyltetrahydrofolate (R00943, EC 6.3.4.3). Catalysed by formate--tetrahydrofolate ligase: fhs1 (NCTC10138_00374).
* 10-Formyltetrahydrofolate => 5,10-Methenyltetrahydrofolate. 5,10-Methenyltetrahydrofolate + H2O <=> 10-Formyltetrahydrofolate + H+ (R01655, EC 3.5.4.9). Catalysed by methylenetetrahydrofolate dehydrogenase (NADP+) / methenyltetrahydrofolate cyclohydrolase: folD (NCTC10138_00101).
* 5,10-Methenyltetrahydrofolate => 5,10-Methylenetetrahydrofolate. 5,10-Methylenetetrahydrofolate + NADP+ <=> 5,10-Methenyltetrahydrofolate + NADPH (R01220, EC 1.5.1.5). Catalysed by methylenetetrahydrofolate dehydrogenase (NADP+) / methenyltetrahydrofolate cyclohydrolase: folD.
* Dihydrolipoylprotein => Lipoylprotein. Dihydrolipoylprotein + NAD+ <=> Lipoylprotein + NADH + H+ (R03815, EC 1.8.1.4). Catalysed by dihydrolipoyl dehydrogenase: trxB.
* D-Ribose 5-phosphate <=> 5-Phospho-alpha-D-ribose 1-diphosphate. ATP + D-Ribose 5-phosphate <=> AMP + 5-Phospho-alpha-D-ribose 1-diphosphate (R01049, EC 2.7.6.1). Catalysed by ribose-phosphate pyrophosphokinase: prs (NCTC10138_00107).
* Pyruvate => Acetyl-CoA. Pyruvate + CoA + NAD+ <=> Acetyl-CoA + CO2 + NADH + H+ (R00209, EC 1.2.1.104). Catalysed by pyruvate dehydrogenase E1 component subunit alpha: pdhA (NCTC10138_01716); pyruvate dehydrogenase E1 component subunit beta: pdhB (NCTC10138_01715); dihydrolipoyl dehydrogenase: trxB; pyruvate dehydrogenase E2 component (dihydrolipoyllysine-residue acetyltransferase): pdhC (NCTC10138_01714).
* 2-Oxoglutarate => Succinyl-CoA. 2-Oxoglutarate + CoA + NAD+ <=> Succinyl-CoA + CO2 + NADH + H+ (R08549, EC 1.2.1.105). Catalysed by dihydrolipoyl dehydrogenase: trxB.
* alpha-D-Glucose 6-phosphate <=> beta-D-Fructose 6-phosphate (R02740, EC 5.3.1.9). Catalysed by glucose-6-phosphate isomerase: pgi.
* L-Serine => Ammonia + Pyruvate. L-Serine <=> Pyruvate + Ammonia (R00220, EC 4.3.1.17). Catalysed by L-serine dehydratase: sdaA (NCTC10138_00838).

The pathway described above: Carbon metabolism - Haploplasma axanthum
KEGG pathway aaxa01200
Class: Pathway map

Carbon metabolism is the most basic aspect of life. This map presents an overall view of central carbon metabolism, where the number of carbons is shown for each compound denoted by a circle, excluding a cofactor (CoA, CoM, THF, or THMPT) that is replaced by an asterisk. The map contains carbon utilization pathways of glycolysis (map00010), pentose phosphate pathway (map00030), and citrate cycle (map00020), and six known carbon fixation pathways (map00710 and map00720) as well as some pathways of methane metabolism (map00680). The six carbon fixation pathways are: (1) reductive pentose phosphate cycle (Calvin cycle) in plants and cyanobacteria that perform oxygenic photosynthesis, (2) reductive citrate cycle in photosynthetic green sulfur bacteria and some chemolithoautotrophs, (3) 3-hydroxypropionate bi-cycle in photosynthetic green nonsulfur bacteria, two variants of 4-hydroxybutyrate pathways in Crenarchaeota called (4) hydroxypropionate-hydroxybutyrate cycle and (5) dicarboxylate-hydroxybutyrate cycle, and (6) reductive acetyl-CoA pathway in methanogenic bacteria.

Modules complete in this genome:
* Glycolysis, core module involving three-carbon compounds (M00002)
* PRPP biosynthesis, ribose-5P => PRPP (M00005)
* Pentose phosphate pathway, oxidative phase, glucose-6P => ribulose-5P (M00006)
* Phosphate acetyltransferase-acetate kinase pathway, acetyl-CoA => acetate (M00579)
* Pyruvate oxidation, pyruvate => acetyl-CoA (M00307)
